Cardiolipin Biosynthesis CL(12:0/i-12:0/16:0/i-19:0) (PW194416)

Organism: Homo sapiens
Category: Metabolic

Summary:
Cardiolipin (CL) is an important component of the inner mitochondrial membrane where it constitutes about 20% of the total lipid composition. It is essential for the optimal function of numerous enzymes that are involved in mitochondrial energy metabolism (Wikipedia). Cardiolipin biosynthesis occurs mainly in the mitochondria, but there also exists an alternative synthesis route for CDP-diacylglycerol that takes place in the endoplasmic reticulum. This second route may supplement this pathway. All membrane-localized enzymes are coloured dark green in the image. First, dihydroxyacetone phosphate (or glycerone phosphate) from glycolysis is used by the cytosolic enzyme glycerol-3-phosphate dehydrogenase [NAD(+)] to synthesize sn-glycerol 3-phosphate. Second, the mitochondrial outer membrane enzyme glycerol-3-phosphate acyltransferase esterifies an acyl-group to the sn-1 position of sn-glycerol 3-phosphate to form 1-acyl-sn-glycerol 3-phosphate (lysophosphatidic acid or LPA). Third, the enzyme 1-acyl-sn-glycerol-3-phosphate acyltransferase converts LPA into phosphatidic acid (PA or 1,2-diacyl-sn-glycerol 3-phosphate) by esterifying an acyl-group to the sn-2 position of the glycerol backbone. PA is then transferred to the inner mitochondrial membrane to continue cardiolipin synthesis. Fourth, magnesium-dependent phosphatidate cytidylyltransferase catalyzes the conversion of PA into CDP-diacylglycerol. Fifth, CDP-diacylglycerol--glycerol-3-phosphate 3-phosphatidyltransferase synthesizes phosphatidylglycerophosphate (PGP). Sixth, phosphatidylglycerophosphatase and protein-tyrosine phosphatase dephosphorylates PGP to form phosphatidylglycerol (PG). Last, cardiolipin synthase catalyzes the synthesis of cardiolipin by transferring a phosphatidyl group from a second CDP-diacylglycerol to PG. It requires a divalent metal cation cofactor.

Proteins:
Glycerol-3-phosphate dehydrogenase [NAD(+)], cytoplasmic (GPD1, P21695); 1-Acyl-sn-glycerol-3-phosphate acyltransferase epsilon (AGPAT5, Q9NUQ2); Phosphatidate cytidylyltransferase 2 (CDS2, O95674); CDP-diacylglycerol--glycerol-3-phosphate 3-phosphatidyltransferase, mitochondrial (PGS1, Q32NB8); Phosphatidylglycerophosphatase and protein-tyrosine phosphatase 1 (PTPMT1, Q8WUK0); Cardiolipin synthase (CRLS1, Q9UJA2); Glycerol-3-phosphate acyltransferase

Genes in the diagram:
GPAM

Metabolites:
CDP-DG(16:0/i-19:0); Coenzyme A; Cytidine monophosphate; Cytidine triphosphate; Dihydroxyacetone phosphate; Glycerol 3-phosphate; Hydrogen Ion; Isododecanoyl-CoA; Lauroyl-CoA; LysoPA(12:0/0:0); NAD; NADH; PG(16:0/16:0); Phosphate; Pyrophosphate; Water

Reactions among these elements:
1. Dihydroxyacetone phosphate + NADH => Glycerol 3-phosphate + NAD; catalyst: Glycerol-3-phosphate dehydrogenase [NAD(+)], cytoplasmic (GPD1)
2. Lauroyl-CoA + Glycerol 3-phosphate => Coenzyme A + LysoPA(12:0/0:0); catalyst: Glycerol-3-phosphate acyltransferase (GPAM), glycerol-3-phosphate acyltransferase

References:
PMID 16678169, PMID 21173190, PMID 22409430, PMID 16460752